Nucleotide interconversion in Staphylococcus lugdunensis N920143
Subsystem of AGORA2 Staphylococcus lugdunensis N920143, a genome-scale metabolic model of Staphylococcus lugdunensis N920143, version 2.01. It holds 69 reactions and 52 genes.

reaction | equation | compartment | EC | gene rule | PMID
2,3-Cyclic UMP 3-nucleotidohydrolase | 2,3-cyclic UMP(1-) + Water → 3-UMP(2-) + proton | cytosol | 3.1.4.16 | SLUG_RS09235 or SLUG_RS02570 | -
2,3-Cyclic CMP 3-nucleotidohydrolase | 2,3-Cyclic CMP + Water → 3-cmp + proton | cytosol | 3.1.4.16 | SLUG_RS02570 or SLUG_RS09235 | -
2,3-Cyclic AMP 3-nucleotidohydrolase | 2,3-Cyclic AMP + Water → 3-AMP(2-) + proton | cytosol | 3.1.4.16 | SLUG_RS09235 or SLUG_RS02570 | -
2,3-Cyclic GMP 3-nucleotidohydrolase | 2,3-Cyclic GMP + Water → 3-GMP + proton | cytosol | 3.1.4.16 | SLUG_RS09235 or SLUG_RS02570 | -
Adenylate Kinase | AMP + ATP ⇌ 2 ADP | cytosol | 2.7.4.3 | 1034809.4.780_17.peg | -
adenylate kinase (Inorganic triphosphate) | AMP + triphosphate(5-) ⇌ ADP + Diphosphate | cytosol | 2.7.4.3 | SLUG_RS03840 or WP_002478833.1 | -
Adentylate Kinase (GTP) | AMP + GTP ⇌ ADP + GDP | cytosol | 2.7.4.10, 2.7.4.4 | 1034809.4.780_17.peg | -
Adenylate Cyclase | ATP → 3,5-cyclic AMP(1-) + Diphosphate | cytosol | 4.6.1.1 | (WP_002478417.1 or SLUG_RS09340) or (WP_002478417.1 or SLUG_RS09340) | -
Adenosine Kinase | Adenosine + ATP → ADP + AMP + proton | cytosol | 2.7.1.20, 2.7.1.74 | SLUG_RS06275 or WP_002478055.1 | -
ADPribose Diphosphatase | ADPribose + Water → AMP + 2 proton + alpha-D-Ribose 5-phosphate | cytosol | 3.6.1.13 | SLUG_RS07115 or AL499_RS01435 | -
3, 5-Bisphosphate Nucleotidase | Water + adenosine 3,5-bismonophosphate(4-) → AMP + hydrogenphosphate | cytosol | 3.1.3.7, 3.1.3.97 | - | -
ATPcytidine 5-Phosphotransferase | ATP + Cytidine → ADP + CMP + proton | cytosol | 2.7.1.213, 2.7.1.48 | SLUG_RS06595 or udk | -
cytidine kinase (GTP) | Cytidine + GTP → CMP + GDP + proton | cytosol | 2.7.1.213, 2.7.1.48 | SLUG_RS06595 or udk | -
Cytidylate Kinase (CMP) | ATP + CMP ⇌ ADP + CDP | cytosol | 2.7.4.14, 2.7.4.25 | WP_002478170.1 or SLUG_RS07200 | -
adenylate kinase (CTP) | AMP + CTP ⇌ ADP + CDP | cytosol | - | 1034809.4.780_17.peg | -
Nucleoside-Diphosphate Kinase (ATP:CDP) | ATP + CDP ⇌ ADP + CTP | cytosol | 2.7.4.6 | SLUG_RS07240 or ndk | -
ribonucleoside-triphosphate reductase (CTP) | CTP + Reduced thioredoxin → dCTP + Water + Oxidized thioredoxin | cytosol | 1.17.4.2 | SLUG_RS01755 | -
adenylate kinase (dCTP) | AMP + dCTP ⇌ ADP + dCDP | cytosol | - | 1034809.4.780_17.peg | -
Cytidylate Kinase (dCMP) | ATP + dCMP ⇌ ADP + dCDP | cytosol | 2.7.4.13, 2.7.4.14, 2.7.4.25 | SLUG_RS07200 or WP_002478170.1 | -
Nucleoside-Diphosphate Kinase (ATP:dCDP) | ATP + dCDP ⇌ ADP + dCTP | cytosol | 2.7.4.6 | SLUG_RS07240 or ndk | -
Ribonucleoside-Diphosphate Reductase (CDP) | CDP + Reduced thioredoxin → dCDP + Water + Oxidized thioredoxin | cytosol | 1.17.4.1 | SLUG_RS10450 and SLUG_RS10460 and SLUG_RS10455 | -
Deoxyadenosine Kinase | ATP + 2-deoxyadenosine → ADP + dAMP(2-) + proton | cytosol | 2.7.1.145, 2.7.1.74, 2.7.1.76 | (SLUG_RS11290 or SLUG_RS11285) and (SLUG_RS11285 or SLUG_RS11290 or WP_002479450.1) | -
ATP:AMP Phosphotransferase Ec:2.7.4.11 | ATP + dAMP(2-) ⇌ ADP + dADP | cytosol | 2.7.4.11 | WP_002478833.1 or SLUG_RS03840 | -
adenylate kinase (dATP) | AMP + dATP ⇌ ADP + dADP | cytosol | - | 1034809.4.780_17.peg | -
guanylate kinase (GMPdATP) | dATP + GMP ⇌ dADP + GDP | cytosol | 2.7.4.8 | SLUG_RS08485 or gmk | -
Nucleoside-Diphosphate Kinase (ATP:dADP) | ATP + dADP ⇌ ADP + dATP | cytosol | 2.7.4.6 | SLUG_RS07240 or ndk | -
Deoxyuridine Kinase (ATP:Deoxyuridine) | ATP + Deoxyuridine → ADP + dUMP + proton | cytosol | 2.7.1.145, 2.7.1.21 | (SLUG_RS04640 or AL499_RS11005) or WP_002478535.1 | -
Thymidylate Synthase | dUMP + 5,10-Methylenetetrahydrofolate → 7,8-Dihydrofolate + dTMP | cytosol | 2.1.1.45 | 1034809.4.1500_20.peg | -
DTMP Kinase | ATP + dTMP → ADP + dTDP | cytosol | 2.7.4.12, 2.7.4.13, 2.7.4.9 | SLUG_RS11745 or WP_002461493.1 | -
adenylate kinase (dTTP) | AMP + dTTP ⇌ ADP + dTDP | cytosol | - | 1034809.4.780_17.peg | -
Nucleoside-Diphosphate Kinase (ATP:dTDP) | ATP + dTDP ⇌ ADP + dTTP | cytosol | 2.7.4.6 | SLUG_RS07240 or ndk | -
ATP:dUMP Phosphotransferase | ATP + dUMP ⇌ ADP + dUDP | cytosol | 3.2.1.18 | (gmk or SLUG_RS08485) or WP_002461493.1 | -
adenylate kinase (dUTP) | AMP + dUTP ⇌ ADP + dUDP | cytosol | - | 1034809.4.780_17.peg | -
Nucleoside-Diphosphate Kinase (ATP:dUDP) | ATP + dUDP ⇌ ADP + dUTP | cytosol | 2.7.4.6 | SLUG_RS07240 or ndk | -
Deoxyuridine Phosphorylase | Deoxyuridine + hydrogenphosphate ⇌ 2-Deoxy-D-ribose 1-phosphate + uracil | cytosol | 2.4.2.1, 2.4.2.2, 2.4.2.3, 2.4.2.4 | SLUG_RS04530 or (WP_002478942.1 or SLUG_RS04540) or deoD | -
Guanosine ribohydrolase | Guanosine + Water → Guanine + D-ribose | cytosol | 3.2.2.1 | SLUG_RS09100 | -
Inosine hydrolase | Water + Inosine → Hypoxanthine + D-ribose | cytosol | 3.2.2.8 | SLUG_RS09100 or WP_002478054.1 | -
Nucleoside-Diphosphate Kinase (ATP:GDP) | ATP + GDP ⇌ ADP + GTP | cytosol | 2.7.4.6 | SLUG_RS07240 or ndk | -
Nucleoside-Diphosphate Kinase (ATP:DIDP) | ATP + dIDP ⇌ ADP + dITP(4-) | cytosol | 2.7.4.6 | ndk | -
Nucleoside-Diphosphate Kinase (ATP:UDP) | ATP + UDP ⇌ ADP + UTP | cytosol | 2.7.4.6 | 1034809.4.1420_16.peg | -
CTP Synthase (NH3) | ATP + Ammonium + UTP → ADP + CTP + 2 proton + hydrogenphosphate | cytosol | 6.3.4.2 | SLUG_RS04600 or (AL499_RS03820 or SLUG_RS09490) | -
UTPcytidine 5-phosphotransferase | Cytidine + UTP → CMP + proton + UDP | cytosol | 2.7.1.48 | SLUG_RS06595 or udk | -
ribonucleoside-triphosphate reductase (UTP) | Reduced thioredoxin + UTP → dUTP + Water + Oxidized thioredoxin | cytosol | 1.17.4.2 | SLUG_RS01755 | -
Uridine triphosphate:AMP phosphotransferase | AMP + UTP ⇌ ADP + UDP | cytosol | 2.7.4.10 | 1034809.4.780_17.peg | -
ATP:nucleoside-phosphate phosphotransferase | ATP + Nucleoside phosphate ⇌ ADP + Nucleoside diphosphate | cytosol | - | SLUG_RS08485 or gmk | -
NTP phosphohydrolase | Water + Nucleoside triphosphate ⇌ proton + Nucleoside diphosphate + hydrogenphosphate | cytosol | - | WP_002478337.1 | -
Purine-Nucleoside Phosphorylase (Adenosine) | Adenosine + hydrogenphosphate ⇌ Adenine + alpha-D-Ribose 1-phosphate | cytosol | 2.4.2.1 | SLUG_RS04530 or deoD | -
Purine-Nucleoside Phosphorylase (Xanthosine) | hydrogenphosphate + xanthosine ⇌ alpha-D-Ribose 1-phosphate + Xanthine | cytosol | 2.4.2.-, 2.4.2.1 | SLUG_RS04530 or deoD | -
Ribonucleoside-Diphosphate Reductase (ADP) | ADP + Reduced thioredoxin → dADP + Water + Oxidized thioredoxin | cytosol | 1.17.4.1 | SLUG_RS10455 and SLUG_RS10460 and SLUG_RS10450 | -
Ribonucleoside-Diphosphate Reductase (GDP) | GDP + Reduced thioredoxin → dGDP + Water + Oxidized thioredoxin | cytosol | 1.17.4.1 | SLUG_RS10460 and SLUG_RS10455 and SLUG_RS10450 | -
adenylate kinase (dGTP) | AMP + dGTP ⇌ ADP + dGDP | cytosol | - | 1034809.4.780_17.peg | -
Deoxyguanylate Kinase (dGMP:ATP) | ATP + dGMP ⇌ ADP + dGDP | cytosol | 2.7.4.12, 2.7.4.13, 2.7.4.8 | (gmk or SLUG_RS08485) or (gmk or SLUG_RS08485) | -
Nucleoside-Diphosphate Kinase (ATP:dGDP) | ATP + dGDP ⇌ ADP + dGTP | cytosol | 2.7.4.6 | SLUG_RS07240 or ndk | -
Ribonucleoside-Diphosphate Reductase (UDP) | Reduced thioredoxin + UDP → dUDP + Water + Oxidized thioredoxin | cytosol | 1.17.4.1 | SLUG_RS10455 and SLUG_RS10460 and SLUG_RS10450 | -
ribonucleoside-triphosphate reductase (ATP) | ATP + Reduced thioredoxin → dATP + Water + Oxidized thioredoxin | cytosol | 1.17.4.2 | SLUG_RS01755 | -
ribonucleoside-triphosphate reductase (GTP) | GTP + Reduced thioredoxin → dGTP + Water + Oxidized thioredoxin | cytosol | 1.17.4.2 | SLUG_RS01755 | -
Sulfate Adenylyltransferase | ATP + proton + sulfate → 5-adenylyl sulfate(2-) + Diphosphate | cytosol | 2.7.7.4 | 1034809.4.2006_11.peg or 1034809.4.489_11.peg or 1034809.4.491_4.peg | -
Adenylyl-Sulfate Kinase | 5-adenylyl sulfate(2-) + ATP → ADP + proton + Phosphoadenosine phosphosulfate | cytosol | 2.7.1.25 | 1034809.4.356.peg | -
Thymidine Kinase (ATP:Thymidine) | ATP + Thymidine → ADP + dTMP + proton | cytosol | 2.7.1.145, 2.7.1.21 | (AL499_RS11005 or SLUG_RS04640) or WP_002478535.1 | -
UMP Kinase | ATP + UMP ⇌ ADP + UDP | cytosol | 2.7.4.14, 2.7.4.22, 2.7.4.4 | (WP_002478833.1 or SLUG_RS03840) or (SLUG_RS08485 or gmk) | -
Xanthosine hydrolase | Water + xanthosine → D-ribose + Xanthine | cytosol | 3.2.2.8 | SLUG_RS09100 | -
ATP:Deoxyguanosine 5-Phosphotransferase | ATP + Deoxyguanosine → ADP + dGMP + proton | cytosol | 2.7.1.113 | ((SLUG_RS11290 or SLUG_RS11285) and (SLUG_RS11290 or WP_002479450.1 or SLUG_RS11285)) or (SLUG_RS11290 or WP_002479450.1 or SLUG_RS11285) | -
Adenylosuccinate Synthase | L-aspartate + GTP + IMP → N6-(1,2-Dicarboxyethyl)-AMP + GDP + 2 proton + hydrogenphosphate | cytosol | 6.3.4.4 | 1034809.4.16.peg | -
ITPcytidine 5-phosphotransferase | Cytidine + ITP(3-) → CMP + proton + IDP(3-) | cytosol | 2.7.4.14 | SLUG_RS07200 or WP_002478170.1 | -
Nucleoside-Diphosphate Kinase (ATP:IDP) | ATP + IDP(3-) ⇌ ADP + ITP(3-) | cytosol | 2.7.4.6 | SLUG_RS07240 or ndk | -
Guanylate Kinase (GMP:ATP) | ATP + GMP ⇌ ADP + GDP | cytosol | 2.7.4.8 | (SLUG_RS08485 or gmk) or (SLUG_RS08485 or gmk) | -
GMP Reductase | GMP + 2 proton + Nicotinamide adenine dinucleotide phosphate - reduced → IMP + Nicotinamide adenine dinucleotide phosphate + Ammonium | cytosol | 1.7.1.7 | 1034809.4.1543.peg | -
IMP Dehydrogenase | Water + IMP + Nicotinamide adenine dinucleotide → proton + Nicotinamide adenine dinucleotide - reduced + Xanthosine 5-phosphate | cytosol | 1.1.1.205 | 1034809.4.153_19.peg or 1034809.4.2353_19.peg | -
GMP Synthase | ATP + L-glutamine + Water + Xanthosine 5-phosphate → AMP + L-glutamate + GMP + 2 proton + Diphosphate | cytosol | 6.3.5.2 | 1034809.4.2354_17.peg | -

Genes: SLUG_RS09235, SLUG_RS02570, 1034809.4.780_17.peg, SLUG_RS03840, WP_002478833.1, WP_002478417.1, SLUG_RS09340, SLUG_RS06275, WP_002478055.1, SLUG_RS07115, AL499_RS01435, 1034809.4.356.peg, 1034809.4.16.peg, SLUG_RS04600, AL499_RS03820, SLUG_RS09490, SLUG_RS06595, udk, SLUG_RS07200, WP_002478170.1, SLUG_RS11290, SLUG_RS11285, WP_002479450.1, gmk, SLUG_RS08485, SLUG_RS11745, WP_002461493.1, SLUG_RS04640, AL499_RS11005, WP_002478535.1, SLUG_RS04530, WP_002478942.1, SLUG_RS04540, deoD, 1034809.4.1543.peg, 1034809.4.2354_17.peg, SLUG_RS09100, 1034809.4.153_19.peg, 1034809.4.2353_19.peg, WP_002478054.1, SLUG_RS07240, ndk, 1034809.4.1420_16.peg, WP_002478337.1, SLUG_RS10455, SLUG_RS10460, SLUG_RS10450, SLUG_RS01755, 1034809.4.2006_11.peg, 1034809.4.489_11.peg, 1034809.4.491_4.peg, 1034809.4.1500_20.peg